One subsystem of iJR904 (JBEI/jqmm), a genome-scale metabolic model of Escherichia coli str. K-12 substr. MG1655: 135 reactions and 115 genes.

- apoprotein acyl carrier protein RHO + CoA => acyl carrier protein + H + Adenosine 3 5 bisphosphate in the cytosol. acyl carrier protein synthase (EC 2.7.8.7), encoded by acpS [b2563].
- chorismate + L Glutamine => 4 amino 4 deoxychorismate + L Glutamate in the cytosol. 4 amino 4 deoxychorismate synthase (EC 2.6.1.85), encoded by pabA [b3360] and pabB [b1812].
- 4 amino 4 deoxychorismate => 4 Aminobenzoate + H + Pyruvate in the cytosol. 4 aminobenzoate synthase (EC 4.1.3.38), encoded by pabC [b1096].
- 4 Aminobenzoate + 6 hydroxymethyl dihydropterin pyrophosphate => Dihydropteroate + H + Diphosphate in the cytosol. dihydropteroate synthase (EC 2.5.1.15), encoded by folP [b3177].
- ATP + Dihydropteroate + L Glutamate => ADP + 7 8 Dihydrofolate + Phosphate in the cytosol. dihydrofolate synthase (EC 6.3.2.12), encoded by folC [b2315].
- 7 8 Dihydrofolate + H + Nicotinamide adenine dinucleotide phosphate reduced <=> NADP+ + 5 6 7 8 Tetrahydrofolate in the cytosol. dihydrofolate reductase (EC 1.5.1.3), encoded by folA [b0048].
- Glyceraldehyde 3 phosphate + H + Pyruvate => CO2 + 1 deoxy D xylulose 5 phosphate in the cytosol. 1 deoxy D xylulose 5 phosphate synthase (EC 2.2.1.7), encoded by dxs [b0420].
- 1 deoxy D xylulose 5 phosphate + H + Nicotinamide adenine dinucleotide phosphate reduced => 2 C methyl D erythritol 4 phosphate + NADP+ in the cytosol. 1 deoxy D xylulose reductoisomerase (EC 1.1.1.267), encoded by dxr [b0173].
- 2 C methyl D erythritol 4 phosphate + CTP + H => 4 cytidine 5 diphospho 2 C methyl D erythritol + Diphosphate in the cytosol. 2 C methyl D erythritol 4 phosphate cytidylyltransferase (EC 2.7.7.60), encoded by ispD [b2747].
- 4 cytidine 5 diphospho 2 C methyl D erythritol + ATP => 2 phospho 4 cytidine 5 diphospho 2 C methyl D erythritol + ADP + H in the cytosol. 4 cytidine 5 diphospho 2 C methyl D erythritol kinase (EC 2.7.1.148), encoded by ispE [b1208].
- 2 phospho 4 cytidine 5 diphospho 2 C methyl D erythritol => 2 C methyl D erythritol 2 4 cyclodiphosphate + CMP in the cytosol. 2 C methyl D erythritol 2 4 cyclodiphosphate synthase (EC 4.6.1.12), encoded by ispF [b2746].
- 2 C methyl D erythritol 2 4 cyclodiphosphate + H => 1 hydroxy 2 methyl 2 E butenyl 4 diphosphate + H2O in the cytosol. 2C methyl D erythritol 2 4 cyclodiphosphate dehydratase, encoded by ispG [b2515].
- H + 1 hydroxy 2 methyl 2 E butenyl 4 diphosphate + Nicotinamide adenine dinucleotide reduced => Dimethylallyl diphosphate + H2O + NAD+ in the cytosol. 1 hydroxy 2 methyl 2 E butenyl 4 diphosphate reductase dmpp (EC 1.17.1.2), encoded by ispH [b0029].
- Dimethylallyl diphosphate + Isopentenyl diphosphate => Geranyl diphosphate + Diphosphate in the cytosol. dimethylallyltranstransferase (EC 2.5.1.1), encoded by ispA [b0421].
- Geranyl diphosphate + Isopentenyl diphosphate => Farnesyl diphosphate + Diphosphate in the cytosol. geranyltranstransferase (EC 2.5.1.10), encoded by ispA [b0421].
- Farnesyl diphosphate + H2O + Protoheme => Heme O + Diphosphate in the cytosol. Heme O synthase (EC 2.5.1.-), encoded by cyoE [b0428].
- Farnesyl diphosphate + 5 Isopentenyl diphosphate => all trans Octaprenyl diphosphate + 5 Diphosphate in the cytosol. Octaprenyl pyrophosphate synthase (EC 2.5.1.90), encoded by ispB [b3187].
- 1 4 Dihydroxy 2 naphthoate + all trans Octaprenyl diphosphate => 2 Demethylmenaquinone 8 + CO2 + H + Diphosphate in the cytosol. 1 4 dihydroxy 2 naphthoate octaprenyltransferase, encoded by menA [b3930].
- 2 Demethylmenaquinone 8 + S Adenosyl L methionine => S Adenosyl L homocysteine + H + Menaquinone 8 in the cytosol. S adenosylmethione2 demethylmenaquinone methyltransferase, encoded by rraA [b3929].
- L Aspartate + Menaquinone 8 => Iminoaspartate + Menaquinol 8 in the cytosol. L aspartate oxidase, encoded by nadB [b2574].
- Dihydroxyacetone phosphate + Iminoaspartate => H + 2 H2O + Phosphate + Quinolinate in the cytosol. quinolinate synthase (EC 2.5.1.72), encoded by nadA [b0750].
- 2 H + 5 Phospho alpha D ribose 1 diphosphate + Quinolinate => CO2 + Nicotinate D ribonucleotide + Diphosphate in the cytosol. nicotinate nucleotide diphosphorylase carboxylating (EC 2.4.2.19), encoded by nadC [b0109].
- ATP + H + Nicotinate D ribonucleotide => Deamino NAD + Diphosphate in the cytosol. nicotinate nucleotide adenylyltransferase (EC 2.7.7.18), encoded by nadD [b0639].
- ATP + Deamino NAD + Ammonium => AMP + H + NAD+ + Diphosphate in the cytosol. NAD synthase nh3 (EC 6.3.1.5), encoded by nadE [b1740].
- 5 6 Dimethylbenzimidazole + Nicotinate D ribonucleotide => N1 5 Phospho alpha D ribosyl 5 6 dimethylbenzimidazole + H + Nicotinate in the cytosol. Nicotinate nucleotide dimethylbenzimidazole phosphoribosyltransferase (EC 2.4.2.21), encoded by cobT [b1991].
- N1 5 Phospho alpha D ribosyl 5 6 dimethylbenzimidazole + H2O => Phosphate + N1 alpha D ribosyl 5 6 dimethylbenzimidazole in the cytosol. alpha ribazole 5 phosphate phosphatase (EC 3.1.3.73), encoded by cobC [b0638].
- Adenosine GDP cobinamide + N1 alpha D ribosyl 5 6 dimethylbenzimidazole => Adenosylcobalamin + GMP + H in the cytosol. Adenosylcobalamin 5 phosphate synthase (EC 2.7.8.26), encoded by cobS [b1992].
- ATP + Cob I alamin + H2O <=> Adenosylcobalamin + Phosphate + Diphosphate in the cytosol. cob I alamin adenosyltransferase (EC 2.5.1.17), encoded by btuR [b1270].
- ATP + H2O + Nicotinate + 5 Phospho alpha D ribose 1 diphosphate => ADP + Nicotinate D ribonucleotide + Phosphate + Diphosphate in the cytosol. nicotinic acid mononucleotide pyrophosphorylase (EC 2.4.2.11), encoded by pncB [b0931].
- 4 Hydroxybenzoate + all trans Octaprenyl diphosphate => 3 Octaprenyl 4 hydroxybenzoate + Diphosphate in the cytosol. Hydroxybenzoate octaprenyltransferase (EC 2.5.1.39), encoded by ubiA [b4040].
- 3 Octaprenyl 4 hydroxybenzoate + H => 2 Octaprenylphenol + CO2 in the cytosol. Octaprenyl hydroxybenzoate decarboxylase (EC 4.1.1.98), encoded by ubiD [b3843] or ubiX [b2311].
- 2 Octaprenylphenol + 0.5 O2 => 2 Octaprenyl 6 hydroxyphenol in the cytosol. 2 Octaprenylphenol hydroxylase, encoded by ubiB [b3835].
- 2 Octaprenyl 6 hydroxyphenol + S Adenosyl L methionine => 2 Octaprenyl 6 methoxyphenol + S Adenosyl L homocysteine + H in the cytosol. 2 octaprenyl 6 hydroxyphenol methylase (EC 2.1.1.222), encoded by ubiG [b2232].
- 2 Octaprenyl 6 methoxyphenol + 0.5 O2 => 2 Octaprenyl 6 methoxy 1 4 benzoquinol in the cytosol. 2 octaprenyl 6 methoxyphenol hydroxylase, encoded by ubiH [b2907].
- 2 Octaprenyl 6 methoxy 1 4 benzoquinol + S Adenosyl L methionine => 2 Octaprenyl 3 methyl 6 methoxy 1 4 benzoquinol + S Adenosyl L homocysteine + H in the cytosol. 2 Octaprenyl 6 methoxy benzoquinol methylase (EC 2.1.1.201), encoded by ubiE [b3833].
- 2 Octaprenyl 3 methyl 6 methoxy 1 4 benzoquinol + 0.5 O2 => 2 Octaprenyl 3 methyl 5 hydroxy 6 methoxy 1 4 benzoquinol in the cytosol. 2 Octaprenyl 3 methyl 6 methoxy 1 4 benzoquinol hydroxylase, encoded by ubiF [b0662].
- 2 Octaprenyl 3 methyl 5 hydroxy 6 methoxy 1 4 benzoquinol + S Adenosyl L methionine => S Adenosyl L homocysteine + H + Ubiquinol 8 in the cytosol. 3 Dimethylubiquinonol 3 methyltransferase (EC 2.1.1.64), encoded by ubiG [b2232].
- Farnesyl diphosphate + 8 Isopentenyl diphosphate => 8 Diphosphate + Undecaprenyl diphosphate in the cytosol. Undecaprenyl diphosphate synthase (EC 2.5.1, 2.5.1.31, 2.5.1.), encoded by ispU [b0174].
- H + 1 hydroxy 2 methyl 2 E butenyl 4 diphosphate + Nicotinamide adenine dinucleotide reduced => H2O + Isopentenyl diphosphate + NAD+ in the cytosol. 1 hydroxy 2 methyl 2 E butenyl 4 diphosphate reductase ipdp (EC 1.17.1.2), encoded by ispH [b0029].
- Isopentenyl diphosphate => Dimethylallyl diphosphate in the cytosol. isopentenyl diphosphate D isomerase (EC 5.3.3.2), encoded by idi [b2889].
- 1 deoxy D xylulose 5 phosphate + NAD+ + O Phospho 4 hydroxy L threonine => CO2 + H + 2 H2O + Nicotinamide adenine dinucleotide reduced + Pyridoxine 5 phosphate + Phosphate in the cytosol. Pyridoxine 5 phosphate synthase, encoded by pdxA [b0052] and pdxJ [b2564].
- O2 + Pyridoxine 5 phosphate <=> Hydrogen peroxide + Pyridoxal 5 phosphate in the cytosol. pyridoxine 5 phosphate oxidase (EC 1.4.3.5), encoded by pdxH [b1638].
- D Alanine + Pyridoxal 5 phosphate => Pyridoxamine 5 phosphate + Pyruvate in the cytosol. D alanine transaminase, encoded by glyA [b2551].
- H2O + Pyridoxamine 5 phosphate => Phosphate + Pyridoxamine in the cytosol. hypothetical enyme (EC 3.1.3.74), no gene assigned.
- ATP + Pyridoxamine => ADP + H + Pyridoxamine 5 phosphate in the cytosol. pyridoxamine kinase (EC 2.7.1.35), encoded by pdxK [b2418].
- H2O + O2 + Pyridoxamine 5 phosphate => Hydrogen peroxide + Ammonium + Pyridoxal 5 phosphate in the cytosol. pyridoxamine 5 phosphate oxidase (EC 1.4.3.5), encoded by pdxH [b1638].
- L Alanine + Pyridoxal 5 phosphate => Pyridoxamine 5 phosphate + Pyruvate in the cytosol. alanine transaminase, encoded by glyA [b2551].
- H2O + Pyridoxal 5 phosphate => Phosphate + Pyridoxal in the cytosol. Pyridoxal 5 phosphate phosphatase (EC 3.1.3.74), no gene assigned.
- ATP + Pyridoxal => ADP + H + Pyridoxal 5 phosphate in the cytosol. pyridoxal kinase (EC 2.7.1.35), encoded by pdxK [b2418] or pdxY [b1636].
- H2O + Pyridoxine 5 phosphate => Phosphate + Pyridoxine in the cytosol. Pyridoxine 5 phosphate phosphatase (EC 3.1.3.74), no gene assigned.
- ATP + Pyridoxine => ADP + H + Pyridoxine 5 phosphate in the cytosol. pyridoxine kinase (EC 2.7.1.35), encoded by pdxK [b2418].
- ATP + L Cysteine + 1 deoxy D xylulose 5 phosphate + L Tyrosine => 4 Hydroxy benzyl alcohol + 4 Methyl 5 2 phosphoethyl thiazole + L Alanine + AMP + CO2 + H + H2O + Diphosphate in the cytosol. thiazole phosphate synthesis, encoded by iscS [b2530] and thiF [b3992] and (thiH [b3990] and thiG [b3991]) and thiI [b0423] and thiS [b4407].
- 2 Methyl 4 amino 5 hydroxymethylpyrimidine diphosphate + 4 Methyl 5 2 phosphoethyl thiazole + H => Diphosphate + Thiamin monophosphate in the cytosol. thiamine phosphate diphosphorylase (EC 2.5.1.3), encoded by thiE [b3993].
- ATP + Thiamin <=> ADP + H + Thiamin monophosphate in the cytosol. thiamine kinase (EC 2.7.1.89), no gene assigned.
- ATP + Thiamin monophosphate <=> ADP + Thiamine diphosphate in the cytosol. thiamine phosphate kinase (EC 2.7.4.16), encoded by thiL [b0417].
- 2 Oxoglutarate + H + Thiamine diphosphate => CO2 + Succinate semialdehyde thiamin diphosphate anion in the cytosol. 2 oxoglutarate decarboxylase (EC 4.1.1.71), encoded by menD [b2264].
- Isochorismate + Succinate semialdehyde thiamin diphosphate anion => 2 Succinyl 6 hydroxy 2 4 cyclohexadiene 1 carboxylate + Pyruvate + Thiamine diphosphate in the cytosol. 2 succinyl 6 hydroxy 2 4 cyclohexadiene 1 carboxylate synthase, encoded by menD [b2264].
- 2 Succinyl 6 hydroxy 2 4 cyclohexadiene 1 carboxylate => H2O + o Succinylbenzoate in the cytosol. O succinylbenzoate CoA synthase (EC 4.2.1.113), encoded by menC [b2261].
- ATP + CoA + o Succinylbenzoate => AMP + Diphosphate + O Succinylbenzoyl CoA in the cytosol. o succinylbenzoate CoA ligase (EC 6.2.1.26), encoded by menE [b2260].
- O Succinylbenzoyl CoA => CoA + 1 4 Dihydroxy 2 naphthoate in the cytosol. naphthoate synthase (EC 4.1.3.36), encoded by menB [b2262].
- L Alanine + H + Pimeloyl CoA <=> 8 Amino 7 oxononanoate + CO2 + CoA in the cytosol. 8 amino 7 oxononanoate synthase (EC 2.3.1.47), encoded by bioF [b0776].
- 8 Amino 7 oxononanoate + S Adenosyl L methionine <=> S Adenosyl 4 methylthio 2 oxobutanoate + 7 8 Diaminononanoate in the cytosol. adenosylmethionine 8 amino 7 oxononanoate transaminase (EC 2.6.1.62), encoded by bioA [b0774].
- ATP + CO2 + 7 8 Diaminononanoate <=> ADP + Dethiobiotin + 3 H + Phosphate in the cytosol. dethiobiotin synthase (EC 6.3.3.3), encoded by bioD [b0778].
- L Cysteine + Dethiobiotin <=> L Alanine + Biotin + 2 H in the cytosol. biotin synthase ala L producing, encoded by bioB [b0775].
- ATP + L Cysteine + L Glutamate => ADP + gamma L Glutamyl L cysteine + H + Phosphate in the cytosol. gamma glutamylcysteine synthetase (EC 6.3.2.2), encoded by gshA [b2688].
- ATP + gamma L Glutamyl L cysteine + Glycine => ADP + Reduced glutathione + H + Phosphate in the cytosol. glutathione synthetase (EC 6.3.2.3), encoded by gshB [b2947].
- Oxidized glutathione + H + Nicotinamide adenine dinucleotide phosphate reduced <=> 2 Reduced glutathione + NADP+ in the cytosol. glutathione oxidoreductase (EC 1.8.1.7), encoded by gor [b3500].
- ATP + L Glutamate + tRNA Glu R => AMP + L Glutamyl tRNA Glu + Diphosphate in the cytosol. Glutamyl tRNA synthetase (EC 6.1.1.17), encoded by gltX [b2400].
- L Glutamyl tRNA Glu + H + Nicotinamide adenine dinucleotide phosphate reduced => L Glutamate 1 semialdehyde + NADP+ + tRNA Glu R in the cytosol. glutamyl tRNA reductase (EC 1.2.1.70), encoded by hemA [b1210].
- L Glutamate 1 semialdehyde => 5 Amino 4 oxopentanoate in the cytosol. glutamate 1 semialdehyde aminotransferase (EC 5.4.3.8), encoded by hemL [b0154].
- 2 5 Amino 4 oxopentanoate => H + 2 H2O + Porphobilinogen in the cytosol. porphobilinogen synthase (EC 4.2.1.24), encoded by hemB [b0369].
- H2O + 4 Porphobilinogen => Hydroxymethylbilane + 4 Ammonium in the cytosol. hydroxymethylbilane synthase (EC 4.3.1.8), encoded by hemC [b3805].
- Hydroxymethylbilane => H2O + Uroporphyrinogen III in the cytosol. uroporphyrinogen III synthase (EC 4.2.1.75), encoded by hemD [b3804].
- 2 S Adenosyl L methionine + Uroporphyrinogen III => 2 S Adenosyl L homocysteine + dihydrosirohydrochlorin + H in the cytosol. uroporphyrinogen methyltransferase (EC 2.1.1.107), encoded by hemX [b3803] or cysG [b3368].
- dihydrosirohydrochlorin + NAD+ => H + Nicotinamide adenine dinucleotide reduced + sirohydrochlorin in the cytosol. sirohydrochlorin dehydrogenase NAD (EC 1.3.1.76), encoded by cysG [b3368].
- Fe2 + sirohydrochlorin => 3 H + Siroheme in the cytosol. sirohydrochlorin ferrochetalase (EC 4.99.1.4), encoded by cysG [b3368].
- 4 H + Uroporphyrinogen III => 4 CO2 + Coproporphyrinogen III in the cytosol. uroporphyrinogen decarboxylase uroporphyrinogen III (EC 4.1.1.37), encoded by hemE [b3997].
- Coproporphyrinogen III + 2 H + O2 => 2 CO2 + 2 H2O + Protoporphyrinogen IX in the cytosol. coproporphyrinogen oxidase O2 required (EC 1.3.3.3), encoded by hemF [b2436].
- 1.5 O2 + Protoporphyrinogen IX => 3 H2O + Protoporphyrin in the cytosol. protoporphyrinogen oxidase aerobic (EC 1.3.3.4), encoded by hemG [b3850].
- Fe2 + Protoporphyrin => 2 H + Protoheme in the cytosol. Ferrochelatase (EC 4.99.1.1), encoded by hemH [b0475].
- L Glutamate + 2 Oxo 3 hydroxy 4 phosphobutanoate <=> 2 Oxoglutarate + O Phospho 4 hydroxy L threonine in the cytosol. O Phospho 4 hydroxy L threonine2 oxoglutarate aminotransferase (EC 2.6.1.52), encoded by serC [b0907].
- H2O + O Phospho 4 hydroxy L threonine => 4 Hydroxy L threonine + Phosphate in the cytosol. 4 Hydroxy L threonine synthase (EC 4.2.3, 4.2.3.1), encoded by thrC [b0004].
- 5 amino 1 5 phospho D ribosyl imidazole + H2O => 4 Amino 2 methyl 5 phosphomethylpyrimidine + 2 Formate + 4 H in the cytosol. 4 amino 2 methyl 5 phosphomethylpyrimidine synthetase, encoded by thiC [b3994].
- 4 Amino 2 methyl 5 phosphomethylpyrimidine + ATP => 2 Methyl 4 amino 5 hydroxymethylpyrimidine diphosphate + ADP in the cytosol. phosphomethylpyrimidine kinase (EC 2.7.4.7), encoded by thiD [b2103].
- L Aspartate + H => beta Alanine + CO2 in the cytosol. aspartate 1 decarboxylase (EC 4.1.1.11), encoded by panD [b0131].
- beta Alanine + ATP + R Pantoate => AMP + H + R Pantothenate + Diphosphate in the cytosol. pantothenate synthase (EC 6.3.2.1), encoded by panC [b0133].
- ATP + R Pantothenate => D 4 Phosphopantothenate + ADP + H in the cytosol. pantothenate kinase (EC 2.7.1.33), encoded by coaA [b3974].
- D 4 Phosphopantothenate + CTP + L Cysteine => N R 4 Phosphopantothenoyl L cysteine + CMP + H + Diphosphate in the cytosol. phosphopantothenate cysteine ligase (EC 6.3.2.5), no gene assigned.
- N R 4 Phosphopantothenoyl L cysteine + H => CO2 + Pantetheine 4 phosphate in the cytosol. phosphopantothenoylcysteine decarboxylase (EC 4.1.1.36), no gene assigned.
- ATP + H + Pantetheine 4 phosphate => Dephospho CoA + Diphosphate in the cytosol. pantetheine phosphate adenylyltransferase (EC 2.7.7.3), encoded by coaD [b3634].
- ATP + Dephospho CoA => ADP + CoA + H in the cytosol. dephospho CoA kinase (EC 2.7.1.24), no gene assigned.
- L Aspartate + Ubiquinone 8 => Iminoaspartate + Ubiquinol 8 in the cytosol. L aspartate oxidase, encoded by nadB [b2574].
- L Aspartate + Fumarate => Iminoaspartate + Succinate in the cytosol. L aspartate oxidase (EC 1.5.99), encoded by nadB [b2574].
- L Aspartate + O2 => Hydrogen peroxide + Iminoaspartate in the cytosol. L aspartate oxidase (EC 1.4.3.16), encoded by nadB [b2574].
- d biotin d sulfoxide + H + Nicotinamide adenine dinucleotide reduced => Biotin + H2O + NAD+ in the cytosol. Biotin sulfoxide reductase, encoded by bisC [b3551].
- d biotin d sulfoxide + H + Nicotinamide adenine dinucleotide phosphate reduced => Biotin + H2O + NADP+ in the cytosol. Biotin sulfoxide reductase (EC 1.-.-.-), encoded by bisC [b3551].
- ATP + Cobinamide + H2O <=> Adenosyl cobinamide + Phosphate + Diphosphate in the cytosol. Cobinamide adenyltransferase, encoded by btuR [b1270].
- Adenosyl cobinamide + ATP => Adenosyl cobinamide phosphate + ADP + H in the cytosol. Adenosyl cobinamide kinase (EC 2.7.1.156), encoded by cobU [b1993].
- Adenosyl cobinamide phosphate + GTP + H => Adenosine GDP cobinamide + Diphosphate in the cytosol. Adenosyl cobinamide phosphate guanyltransferase (EC 2.7.7.62), encoded by cobU [b1993].
- chorismate => 4 Hydroxybenzoate + Pyruvate in the cytosol. Chorismate pyruvate lyase (EC 4.1.3.40), encoded by ubiC [b4039].
- D Ribulose 5 phosphate => 3 4 dihydroxy 2 butanone 4 phosphate + Formate + H in the cytosol. 3 4 Dihydroxy 2 butanone 4 phosphate synthase (EC 4.1.99.12), encoded by ribB [b3041].
- 4 1 D Ribitylamino 5 aminouracil + 3 4 dihydroxy 2 butanone 4 phosphate => 6 7 Dimethyl 8 1 D ribityl lumazine + 2 H2O + Phosphate in the cytosol. riboflavin synthase (EC 2.5.1.9), encoded by ribC [b1662].
- 2 6 7 Dimethyl 8 1 D ribityl lumazine => 4 1 D Ribitylamino 5 aminouracil + Riboflavin in the cytosol. riboflavin synthase (EC 2.5.1.9), encoded by ribE [b0415].
- ATP + Riboflavin => ADP + FMN + H in the cytosol. riboflavin kinase (EC 2.7.1.26), encoded by ribF [b0025].
- ATP + FMN + H => FAD + Diphosphate in the cytosol. FMN adenylyltransferase (EC 2.7.7.2), encoded by ribF [b0025].
- ATP + 1 deoxy D xylulose => ADP + 1 deoxy D xylulose 5 phosphate + H in the cytosol. 1 Deoxy D xylulose kinase (EC 2.7.1), encoded by xylB [b3564].
- D Erythrose 4 phosphate + H2O + NAD+ <=> 4 Phospho D erythronate + 2 H + Nicotinamide adenine dinucleotide reduced in the cytosol. Erythrose 4 phosphate dehydrogenase (EC 1.2.1.72), encoded by epd [b2927].
- 4 Phospho D erythronate + NAD+ <=> H + Nicotinamide adenine dinucleotide reduced + 2 Oxo 3 hydroxy 4 phosphobutanoate in the cytosol. Erythronate 4 phosphate 4per dehydrogenase (EC 1.1.1.290), encoded by pdxB [b2320].
- GTP + 3 H2O => 2 5 Diamino 6 ribosylamino 4 3H pyrimidinone 5 phosphate + Formate + 2 H + Diphosphate in the cytosol. GTP cyclohydrolase II 25drapp (EC 3.5.4.25), encoded by ribA [b1277].
- 2 5 Diamino 6 ribosylamino 4 3H pyrimidinone 5 phosphate + H + H2O => 5 Amino 6 5 phosphoribosylamino uracil + Ammonium in the cytosol. diaminohydroxyphosphoribosylaminopryrimidine deaminase 25drapp (EC 3.5.4.26), encoded by ribD [b0414].
- 5 Amino 6 5 phosphoribosylamino uracil + H + Nicotinamide adenine dinucleotide phosphate reduced => 5 Amino 6 5 phosphoribitylamino uracil + NADP+ in the cytosol. 5 amino 6 5 phosphoribosylamino uracil reductase (EC 1.1.1.193), encoded by ribD [b0414].
- 5 Amino 6 5 phosphoribitylamino uracil + H2O => 4 1 D Ribitylamino 5 aminouracil + Phosphate in the cytosol. pyrimidine phosphatase (EC 3.1.3.-, 3.1.3.104), no gene assigned.
- GTP + H2O => 2 Amino 4 hydroxy 6 erythro 1 2 3 trihydroxypropyl dihydropteridine triphosphate + Formate in the cytosol. GTP cyclohydrolase I (EC 3.5.4.16), encoded by folE [b2153].
- 2 Amino 4 hydroxy 6 erythro 1 2 3 trihydroxypropyl dihydropteridine triphosphate + H2O => Dihydroneopterin monophosphate + H + Diphosphate in the cytosol. Dihydroneopterin triphosphate pyrophosphatase (EC 3.6.1.67), encoded by nudB [b1865] or mutT [b0099].
- Dihydroneopterin monophosphate + H2O => Dihydroneopterin + Phosphate in the cytosol. Dihydroneopterin monophosphate dephosphorylase (EC 3.6.1, 3.6.1.-), no gene assigned.
- Dihydroneopterin => 6 hydroxymethyl dihydropterin + Glycolaldehyde in the cytosol. dihydroneopterin aldolase, encoded by folB [b3058].
- 6 hydroxymethyl dihydropterin + ATP => 6 hydroxymethyl dihydropterin pyrophosphate + AMP + H in the cytosol. 6 hydroxymethyl dihydropterin pyrophosphokinase (EC 2.7.6.3), encoded by folK [b0142].
- 4 Methyl 5 2 hydroxyethyl thiazole + ATP => 4 Methyl 5 2 phosphoethyl thiazole + ADP + H in the cytosol. hydroxyethylthiazole kinase (EC 2.7.1.50), encoded by thiM [b2104].
- 4 Amino 5 hydroxymethyl 2 methylpyrimidine + ATP => 4 Amino 2 methyl 5 phosphomethylpyrimidine + ADP + H in the cytosol. hydroxymethylpyrimidine kinase ATP (EC 2.7.1.49), encoded by thiD [b2103] or pdxK [b2418].
- chorismate => Isochorismate in the cytosol. Isochorismate Synthase, encoded by menF [b2265] or entC [b0593].
- H2O + Isochorismate => 2 3 Dihydro 2 3 dihydroxybenzoate + Pyruvate in the cytosol. isochorismatase (EC 3.3.2.1), encoded by entB [b0595].
- 2 3 Dihydro 2 3 dihydroxybenzoate + NAD+ <=> 2 3 Dihydroxybenzoate + H + Nicotinamide adenine dinucleotide reduced in the cytosol. 2 3 dihydro 2 3 dihydroxybenzoate dehydrogenase (EC 1.3.1.28), encoded by entA [b0596].
- 2 3 Dihydroxybenzoate + ATP <=> 2 3 Dihydroxybenzoyl adenylate + Diphosphate in the cytosol. 2 3 dihydroxybenzoate adenylate synthase (EC 2.7.7.58), encoded by entE [b0594].
- 3 2 3 Dihydroxybenzoyl adenylate + 3 L seryl AMP => 6 AMP + Enterochelin + 6 H in the cytosol. enterochelin synthase, encoded by entD [b0583].
- 3 Methyl 2 oxobutanoate + H2O + 5 10 Methylenetetrahydrofolate => 2 Dehydropantoate + 5 6 7 8 Tetrahydrofolate in the cytosol. 3 methyl 2 oxobutanoate hydroxymethyltransferase (EC 2.1.2.11), encoded by panB [b0134].
- 2 Dehydropantoate + H + Nicotinamide adenine dinucleotide phosphate reduced => NADP+ + R Pantoate in the cytosol. 2 dehydropantoate 2 reductase (EC 1.1.1.169), encoded by panE [b0425] or ilvC [b3774].
- H2O + NAD+ => AMP + 2 H + NMN in the cytosol. NAD diphosphatase (EC 3.6.1.22), encoded by ligA [b2411].
- ATP + H + NMN => NAD+ + Diphosphate in the cytosol. nicotinamide nucleotide adenylyltransferase (EC 2.7.7.1), encoded by nadD [b0639].
- H2O + NMN => Ammonium + Nicotinate D ribonucleotide in the cytosol. nicotinamide nucleotide amidase (EC 3.5.1.42), no gene assigned.
- H2O + NMN => H + Nicotinamide + alpha D Ribose 5 phosphate in the cytosol. NMN nucleosidase (EC 3.2.2.14), no gene assigned.
- H2O + Nicotinamide => Nicotinate + Ammonium in the cytosol. nicotinamidase (EC 3.5.1.19), encoded by pncA [b1768].
- H2O + NAD+ => AMP + 2 H + NMN in the extra_organism. NAD diphosphatase extracellular (EC 3.6.1.22), no gene assigned.
- ATP + NAD+ => ADP + H + NADP+ in the cytosol. NAD kinase (EC 2.7.1.23), encoded by nadK [b2615].
- H2O + NADP+ => NAD+ + Phosphate in the cytosol. NADP phosphatase (EC 3.1.3.-, 3.1.3.1, 3.1.3.2), no gene assigned.
- ATP + H + L Serine <=> Diphosphate + L seryl AMP in the cytosol. L seryl adenylate synthase, encoded by entF [b0586].

Genes: thrC, cobU, acpS, pabC, pabA, pabB, cobS, glyA, bioA, rraA, thiC, bioF, ribD, panD, nadB, bisC, bioB, btuR, ispE, ubiC, hemF, ribB, bioD, entA, entE, folA, folC, menA, folB, folP, ispA, ispH, ubiG, nudB, mutT, panE, ilvC, dxr, dxs, xylB, epd, entD, hemH, ribF, hemL, gshA, hemA, gltX, gor, gshB, ribA, folE, ubiA, cyoE, thiM, hemC, thiD, pdxK, folK, menF, entC, entB, idi, ispG, ispF, ispD, panB, ligA, nadK, nadE, pncB, nadD, pncA, cobT, nadC, menB, ispB, serC, ubiE, ubiF, ubiH, ubiD, ubiX, ubiB, menD, panC, pdxH, pdxA, pdxJ, pdxB, coaA, hemB, hemG, coaD, pdxY, nadA, ribC, ribE, cobC, entF, cysG, menE, menC, iscS, thiF, thiH, thiG, thiI, thiS, thiL, thiE, ispU, hemX, hemD, hemE

Subsystem: Cofactor and Prosthetic Group Biosynthesis